Phenylalanine, tyrosine and tryptophan biosynthesis in an organism or community that the file does not name
Subsystem of SRR9206497.asm1 (Gibbons-Lab/2021_microbiome_course_data), a genome-scale metabolic model of an organism or community that the file does not name. It holds 3 reactions and 4 genes.
The model file names no subsystems; reactions are grouped by the subsystem or pathway that their identifiers have in BiGG, VMH, KEGG or MetaCyc, so a group may be only a fragment of its pathway.

reaction | equation | compartment | EC | gene rule | PMID
Anthranilate synthase 2 | Chorismate + Ammonium → Anthranilate + H2O + H+ + Pyruvate | cytosol | 4.1.3.27 | k141_36_6 or k141_36_7 or (k141_36_6 and k141_36_7) | -
L-Arogenate hydro-lyase | L-Arogenate → CO2 + H2O + L-Phenylalanine | cytosol | 4.2.1.51, 4.2.1.91 | k141_52_39 | -
Quinate dehydrogenase  NADP | NADP+ + Quinate ⇌ 3-Dehydroquinate + H+ + NADPH | cytosol | - | k141_0_23 | -